Lipopolysaccharide Biosynthesis / Recycling in Bradyrhizobium japonicum
Subsystem of Bradyrhizobium japonicum_GCF_001887695.1 (jmcamza/biotech-strains-gems), a genome-scale metabolic model of Bradyrhizobium japonicum. It holds 45 reactions and 19 genes.
The model file names no subsystems; reactions are grouped by the subsystem or pathway that their identifiers have in BiGG, VMH, KEGG or MetaCyc, so a group may be only a fragment of its pathway.

1. Enterobacterial common antigen transferase (flippase, cytoplasm to periplasm) (ECAtpp)
   Undecaprenyl-diphospho N-acetylglucosamine-N-acetylmannosaminuronate-N-acetamido-4,6-dideoxy-D-galactose [cytosol] -> Undecaprenyl-diphospho N-acetylglucosamine-N-acetylmannosaminuronate-N-acetamido-4,6-dideoxy-D-galactose [periplasm]

2. Enterobacterial common antigen polymerase (periplasm) (ECAP1pp)
   2 Undecaprenyl-diphospho N-acetylglucosamine-N-acetylmannosaminuronate-N-acetamido-4,6-dideoxy-D-galactose -> (enterobacterial common antigen)x2 undecaprenyl-diphosphate + H+ + Undecaprenyl diphosphate  (periplasm)

3. Enterobacterial common antigen polymerase (periplasm) (ECAP2pp)
   (enterobacterial common antigen)x2 undecaprenyl-diphosphate + Undecaprenyl-diphospho N-acetylglucosamine-N-acetylmannosaminuronate-N-acetamido-4,6-dideoxy-D-galactose -> (enterobacterial common antigen)x3 undecaprenyl-diphosphate + H+ + Undecaprenyl diphosphate  (periplasm)

4. Enterobacterial common antigen polymerase (periplasm) (ECAP3pp)
   (enterobacterial common antigen)x3 undecaprenyl-diphosphate + Undecaprenyl-diphospho N-acetylglucosamine-N-acetylmannosaminuronate-N-acetamido-4,6-dideoxy-D-galactose -> (enterobacterial common antigen)x4 undecaprenyl-diphosphate + H+ + Undecaprenyl diphosphate  (periplasm)

5. Enterobacterial common antigen (x4) O-antigen ligase (periplasm) (ECA4OALpp)
   Core oligosaccharide lipid A + (enterobacterial common antigen)x4 undecaprenyl-diphosphate -> (enterobacterial common antigen)x4 core oligosaccharide lipid A + H+ + Undecaprenyl diphosphate  (periplasm)

6. Enterobacterial common antigen (x4) core oligosaccharide lipid A transport (periplasm to extracellular) (ECA4COLIPAtex)
   (enterobacterial common antigen)x4 core oligosaccharide lipid A [periplasm] -> (enterobacterial common antigen)x4 core oligosaccharide lipid A [extracellular space]

7. 3-deoxy -D-manno-octulosonic -acid 8-phosphate synthase (KDOPS), EC 2.5.1.55
   D-Arabinose 5-phosphate + H2O + Phosphoenolpyruvate -> 3-Deoxy-D-manno-octulosonate 8-phosphate + Phosphate  (cytosol)
   Genes: WP_071913517.1

8. 3-deoxy-manno-octulosonate-8-phosphatase (KDOPP), EC 3.1.3.45
   H2O + 3-Deoxy-D-manno-octulosonate 8-phosphate -> 3-Deoxy-D-manno-2-octulosonate + Phosphate  (cytosol)

9. 3-deoxy-manno-octulosonate cytidylyltransferase (KDOCT2), EC 2.7.7.38
   CTP + 3-Deoxy-D-manno-2-octulosonate -> CMP-3-deoxy-D-manno-octulosonate + Diphosphate  (cytosol)
   Genes: QIH94_RS39105

10. 3-deoxy-D-manno-octulosonic acid transferase (MOAT), EC 2.4.99.12
   CMP-3-deoxy-D-manno-octulosonate + 2,3,2'3'-Tetrakis(beta-hydroxymyristoyl)-D-glucosaminyl-1,6-beta-D-glucosamine 1,4'-bisphosphate -> CMP + H+ + KDO-lipid IV(A)  (cytosol)
   Genes: WP_081369125.1

11. 3-deoxy-D-manno-octulosonic acid transferase (MOAT2), EC 2.4.99.13
   CMP-3-deoxy-D-manno-octulosonate + KDO-lipid IV(A) -> CMP + H+ + KDO(2)-lipid IV(A)  (cytosol)
   Genes: WP_081369125.1

12. Endotoxin Synthesis (lauroyl transferase) (EDTXS1), EC 2.3.1.241
   Dodecanoyl-ACP (n-C12:0ACP) + KDO(2)-lipid IV(A) -> Acyl carrier protein + KDO(2)-lipid IV(A) with laurate  (cytosol)
   Genes: WP_071915114.1

13. UDP-N-acetylglucosamine acyltransferase (UAGAAT), EC 2.3.1.129
   (R)-3-Hydroxytetradecanoyl-[acyl-carrier protein] + UDP-N-acetyl-D-glucosamine <-> Acyl carrier protein + UDP-3-O-(3-hydroxytetradecanoyl)-N-acetylglucosamine  (cytosol)
   Genes: WP_071913470.1

14. UDP-3-O-acetylglucosamine deacetylase (UHGADA), EC 3.5.1.108
   H2O + UDP-3-O-(3-hydroxytetradecanoyl)-N-acetylglucosamine -> Acetate + UDP-3-O-(3-hydroxytetradecanoyl)-D-glucosamine  (cytosol)
   Genes: WP_071910404.1

15. UDP-3-O-(3-hydroxymyristoyl)glucosamine acyltransferase (U23GAAT), EC 2.3.1.191
   (R)-3-Hydroxytetradecanoyl-[acyl-carrier protein] + UDP-3-O-(3-hydroxytetradecanoyl)-D-glucosamine -> Acyl carrier protein + H+ + UDP-2,3-bis(3-hydroxytetradecanoyl)glucosamine  (cytosol)
   Genes: WP_071913468.1

16. Lipid A disaccaride synthase (LPADSS), EC 2.4.1.182
   2,3-Bis(3-hydroxytetradecanoyl)-beta-D-glucosaminyl 1-phosphate + UDP-2,3-bis(3-hydroxytetradecanoyl)glucosamine -> H+ + Lipid A Disaccharide + UDP  (cytosol)
   Genes: WP_071913472.1

17. Tetraacyldisaccharide 4'kinase (TDSK), EC 2.7.1.130
   ATP + Lipid A Disaccharide -> ADP + H+ + 2,3,2'3'-Tetrakis(beta-hydroxymyristoyl)-D-glucosaminyl-1,6-beta-D-glucosamine 1,4'-bisphosphate  (cytosol)
   Genes: WP_071909517.1

18. UDP-sugar hydrolase (USHD), EC 3.6.1.54
   H2O + UDP-2,3-bis(3-hydroxytetradecanoyl)glucosamine -> 2 H+ + 2,3-Bis(3-hydroxytetradecanoyl)-beta-D-glucosaminyl 1-phosphate + UMP  (cytosol)
   Genes: WP_028153339.1

19. Endotoxin Synthesis (myristoyl transferase) (EDTXS2), EC 2.3.1.243
   KDO(2)-lipid IV(A) with laurate + Myristoyl-ACP (n-C14:0ACP) -> Acyl carrier protein + KDO(2)-lipid (A)  (cytosol)

20. Heptosyltransferase I (LPS core synthesis) (HEPT1), EC 2.4
   ADP-L-glycero-D-manno-heptose + KDO(2)-lipid (A) -> ADP + H+ + Heptosyl-kdo2-lipidA  (cytosol)

21. Heptosyltransferase II (LPS core synthesis) (HEPT2), EC 2
   ADP-L-glycero-D-manno-heptose + Heptosyl-kdo2-lipidA -> ADP + H+ + Heptosyl-heptosyl-kdo2-lipidA  (cytosol)
   Genes: WP_071912075.1

22. LPS heptose kinase I (LPS core synthesis) (HEPK1)
   ATP + Heptosyl-heptosyl-kdo2-lipidA -> ADP + H+ + Phospho-heptosyl-heptosyl-kdo2-lipidA  (cytosol)

23. Heptosyltransferase III (LPS core synthesis) (HEPT3)
   ADP-L-glycero-D-manno-heptose + Phospho-heptosyl-heptosyl-kdo2-lipidA -> ADP + H+ + Heptosyl-phospho-heptosyl-heptosyl-kdo2-lipidA  (cytosol)

24. LPS heptose kinase II (LPS core synthesis) (HEPK2)
   ATP + Heptosyl-phospho-heptosyl-heptosyl-kdo2-lipidA -> ADP + H+ + Phospho-heptosyl-phospho-heptosyl-heptosyl-kdo2-lipidA  (cytosol)

25. 3-deoxy-D-manno-octulosonic acid transferase III (LPS core biosynthesis) (MOAT3C)
   CMP-3-deoxy-D-manno-octulosonate + Phospho-heptosyl-phospho-heptosyl-heptosyl-kdo2-lipidA -> CMP + H+ + Kdo-phospho-heptosyl-phospho-heptosyl-heptosyl-kdo2-lipidA  (cytosol)

26. Rhamnosyltransferase I (LPS core biosynthesis) (RHAT1)
   DTDP-L-rhamnose + Kdo-phospho-heptosyl-phospho-heptosyl-heptosyl-kdo2-lipidA -> DTDP + H+ + Inner core oligosaccharide lipid A (E coli)  (cytosol)

27. Glucosyltransferase I (LPS core synthesis) (GLCTR1)
   Inner core oligosaccharide lipid A (E coli) + UDPglucose -> Glucosyl-inner core oligosaccharide lipid A + H+ + UDP  (cytosol)

28. Galactosyltransferase I (LPS core synthesis) (GALT1)
   Glucosyl-inner core oligosaccharide lipid A + UDPglucose -> Galactosyl-glucosyl-inner core oligosaccharide lipid A + H+ + UDP  (cytosol)

29. Glucosyltransferase II (LPS core synthesis) (GLCTR2)
   Galactosyl-glucosyl-inner core oligosaccharide lipid A + UDPglucose -> Glucosyl-galactosyl-glucosyl-inner core oligosaccharide lipid A + H+ + UDP  (cytosol)

30. Glucosyltransferase III (LPS core synthesis) (GLCTR3)
   Glucosyl-galactosyl-glucosyl-inner core oligosaccharide lipid A + UDPglucose -> Glucosyl-glucosyl-galactosyl-glucosyl-inner core oligosaccharide lipid A + H+ + UDP  (cytosol)

31. Heptosyltransferase IV (LPS core synthesis) (HEPT4), EC 2.4.1.56
   ADP-L-glycero-D-manno-heptose + Glucosyl-glucosyl-galactosyl-glucosyl-inner core oligosaccharide lipid A -> ADP + Core oligosaccharide lipid A + H+  (cytosol)

32. Core oligosaccharide lipid A transport via ABC system (periplasm) (COLIPAabcpp)
   ATP [cytosol] + Core oligosaccharide lipid A [cytosol] + H2O [cytosol] -> ADP [cytosol] + H+ [cytosol] + Phosphate [cytosol] + Core oligosaccharide lipid A [periplasm]
   Genes: WP_071915129.1 or WP_081369317.1

33. 4-amino-4-deoxy-L-arabinotransferase (LPS lipid A modification, periplasmic face of membrane)) (LA4NTpp)
   Core oligosaccharide lipid A + Undecaprenyl phosphate-4-amino-4-deoxy-L-arabinose -> 4-Amino-4-deoxy-L-arabinose modified core oligosaccharide lipid A + Undecaprenyl phosphate  (periplasm)
   Genes: WP_071914144.1

34. Arabinose modified core oligosaccharide lipid A transport via vector (periplasm to extracellular) (ACOLIPAtex)
   4-Amino-4-deoxy-L-arabinose modified core oligosaccharide lipid A [periplasm] -> 4-Amino-4-deoxy-L-arabinose modified core oligosaccharide lipid A [extracellular space]

35. Undecaprenyl phosphate transport (cytoplasm to periplasm) (UDCPPtppi)
   Undecaprenyl phosphate [periplasm] -> Undecaprenyl phosphate [cytosol]

36. Lipid A transport via ABC system (periplasm) (LIPAabcpp)
   ATP [cytosol] + H2O [cytosol] + KDO(2)-lipid (A) [cytosol] -> ADP [cytosol] + H+ [cytosol] + Phosphate [cytosol] + KDO(2)-lipid (A) [periplasm]
   Genes: WP_071912072.1 or WP_071915129.1 or WP_081369317.1

37. Lipid A transport via vector (periplasm to extracellular) (LIPAtex)
   KDO(2)-lipid (A) [periplasm] -> KDO(2)-lipid (A) [extracellular space]

38. Sedoheptulose 7-phosphate isomerase (S7PI), EC 5.3.1.28
   Sedoheptulose 7-phosphate -> D-Glycero-D-manno-heptose 7-phosphate  (cytosol)

39. D-glycero-D-manno-heptose 7-phosphate kinase (GMHEPK)
   ATP + D-Glycero-D-manno-heptose 7-phosphate -> ADP + D-Glycero-D-manno-heptose 1,7-bisphosphate + H+  (cytosol)
   Genes: WP_071917337.1

40. D-glycero-D-manno-heptose 1,7-bisphosphate phosphatase (GMHEPPA)
   D-Glycero-D-manno-heptose 1,7-bisphosphate + H2O -> D-Glycero-D-manno-heptose 1-phosphate + Phosphate  (cytosol)
   Genes: WP_081369225.1

41. D-glycero-D-manno-hepose 1-phosphate adenyltransferase (GMHEPAT), EC 2.7.7.70
   ATP + D-Glycero-D-manno-heptose 1-phosphate + H+ -> ADP-D-glycero-D-manno-heptose + Diphosphate  (cytosol)
   Genes: WP_071917337.1

42. ADP-D-glycero-D-manno-heptose epimerase (AGMHE), EC 5.1.3.20
   ADP-D-glycero-D-manno-heptose -> ADP-L-glycero-D-manno-heptose  (cytosol)
   Genes: WP_071912077.1

43. UDP-glucuronate C-4'' decarboxylase (UDPGDC), EC 1.1.1.305
   NAD+ + UDP-D-glucuronate -> CO2 + NADH + UDP-4-keto-pyranose  (cytosol)

44. UDP-4''-ketopentose:UDP-4-amino-4-deoxy-L-arabinose aminotransferase (UDPKAAT), EC 2.6.1.87
   L-Glutamate + UDP-4-keto-pyranose <-> 2-Oxoglutarate + Uridine 5''-diphospho-{beta}-4-deoxy-4-amino-L-arabinose  (cytosol)
   Genes: WP_071915351.1

45. Transport (cytoplasm to periplasm) (ULA4Ntppi)
   Undecaprenyl phosphate-4-amino-4-deoxy-L-arabinose [cytosol] -> Undecaprenyl phosphate-4-amino-4-deoxy-L-arabinose [periplasm]